One subsystem of Model_PtHT_1 (jdtibochab/sensitivityAnalysis), a genome-scale metabolic model of Phaeodactylum tricornutum CCAP 1055/1: 7 reactions and 8 genes.

reaction | equation | compartment | EC | gene rule | PMID
L-lysine-alpha-ketoglutarate reductase | H+ + NADPH + 2-Oxoglutarate + L-Lysine -> H2O + NADP+ + L Saccharopine | cytosol | - | Phatr3_EG02101 | -
Aminoadipic semialdehyde synthase | H2O + NAD+ + L Saccharopine -> H+ + NADH + L-Glutamate + L 2 Aminoadipate 6 semialdehyde | cytosol | - | Phatr3_EG02101 | -
L-aminoadipate-semialdehyde dehydrogenase (NADPH) | H2O + NADP+ + L 2 Aminoadipate 6 semialdehyde -> 2 H+ + NADPH + L 2 Aminoadipate | cytosol | - | PHATRDRAFT_20445 | -
2 aminoadipate transaminase | 2-Oxoglutarate + L 2 Aminoadipate -> L-Glutamate + 2 Oxoadipate | cytosol | 2.6.1.39 | PHATRDRAFT_43315 or PHATRDRAFT_34010 or PHATRDRAFT_51609 | -
L-aminoadipate-semialdehyde dehydrogenase (NADH) | H2O + NAD+ + L 2 Aminoadipate 6 semialdehyde -> 2 H+ + NADH + L 2 Aminoadipate | cytosol | 1.2.1.31 | PHATRDRAFT_20445 | -
2-Oxoadipate:lipoamde 2-oxidoreductase(decarboxylating and acceptor-succinylating) (mitochondria) | CoA + NAD+ + 2 Oxoadipate -> NADH + CO2 + Glutaryl-CoA mitochondria | mitochondrion | 1.2.1.52, 1.2.4.2, 1.8.1.4 | OGD1 and PHATRDRAFT_40430 | -
Glutaryl-CoA dehydrogenase (mitochondria) | H+ + FAD + Glutaryl-CoA mitochondria -> CO2 + FADH2 + Crotonoyl-CoA | mitochondrion | 1.3.8.6, 1.3.99.7 | PHATRDRAFT_25572 | -

Subsystem: Amino acid metabolism: Lysine degradation